One subsystem of Model Exported from COBRA Toolbox (emilpaulitz/PCM), a genome-scale metabolic model of an organism or community that the file does not name: 4 reactions and 8 genes.

reaction | equation | compartment | EC | gene rule | PMID
(starch) phosphorylase | Orthophosphate + Starch, X+2 glucose units -> Glucose 1-phosphate + Starch, X+1 glucose units | chloroplast | 3.2.1.1, 2.4.1.1 | At1g69830 and At3g46970 | -
amylase | H2O, water + Starch, X+5 glucose units -> Maltose + Starch, X+3 glucose units | chloroplast | 3.2.1.1, 3.2.1.2 | (At1g69830 and At2g32290) or (At1g69830 and At3g23920) or (At1g69830 and At4g00490) or (At1g69830 and At4g15210) or (At1g69830 and At4g17090) or (At1g69830 and At5g18670) | -
amylase | H2O, water + Starch, X+3 glucose units -> Maltose + Starch, X+1 glucose units | chloroplast | 3.2.1.1, 3.2.1.2 | (At1g69830 and At2g32290) or (At1g69830 and At3g23920) or (At1g69830 and At4g00490) or (At1g69830 and At4g15210) or (At1g69830 and At4g17090) or (At1g69830 and At5g18670) | -
disproportionating enzyme | 2 Starch, X+3 glucose units -> Glucose + Starch, X+5 glucose units | chloroplast | 2.4.1.25 | - | -

Genes: At1g69830, At2g32290, At3g23920, At4g00490, At4g15210, At4g17090, At5g18670, At3g46970

Subsystem: starch degradation